100884.0 (lanl/friendlyNets): Valine, leucine and isoleucine degradation
Organism: Coprobacillus cateniformis
3 reactions and 1 gene.
The model file names no subsystems; reactions are grouped by the subsystem or pathway that their identifiers have in BiGG, VMH, KEGG or MetaCyc, so a group may be only a fragment of its pathway.

1. L-Isoleucine:2-oxoglutarate aminotransferase (rxn01575_c0), EC 2.6.1.42
   L-Isoleucine + 2-Oxoglutarate <=> 3MOP + L-Glutamate  (cytosol)
   Genes: EFW04012.1

2. L-Valine:2-oxoglutarate aminotransferase (rxn00903_c0), EC 2.6.1.42, 2.6.1.6
   L-Valine + 2-Oxoglutarate <=> L-Glutamate + 3-Methyl-2-oxobutanoate  (cytosol)
   Genes: EFW04012.1

3. L-Leucine:2-oxoglutarate aminotransferase (rxn00806_c0), EC 2.6.1.42, 2.6.1.6, 2.6.1.67
   2-Oxoglutarate + L-Leucine <=> 4MOP + L-Glutamate  (cytosol)
   Genes: EFW04012.1